Gut microbiome atlas model msp_0334: Exchange and demand reactions
Organism: Erysipelotrichaceae bacterium 5 2 54FAA / [Eubacterium] sp. 3 1 31 (metagenomic species pangenome msp_0334)
137 reactions.

Boundary reactions, boundary, both ways: Cl-; Cu2+; Mg; Ca2+; H2O; H2; Fe2+; fe3; L-Alanine; L-Arginine; L-Asparagine; L-Aspartate; L-Cysteine; L-Glutamate; L-Glutamine; L-Histidine; L-Isoleucine; L-Leucine; L-Lysine; L-Methionine; L-Phenylalanine; L-Threonine; L-Tryptophan; L-Tyrosine; L-Valine; Glycine; L-Proline; Mn2+; Co2+; Folate; H+; Zn2+; L-Serine.

Boundary reactions, boundary, closed by default: Sulfate; O2; H2S; Amylotriose; BIOT; Cytidine; Cytosine; D-Alanine; Deoxyguanosine; Deoxyinosine; Deoxyuridine; D-Serine; GLUM; Glycerol; GSH; Guanine; Homocysteine; L-Inositol; Ornithine; PPi; XAN; (R)-3-Hydroxybutanoate; 5'-Deoxyadenosine; Calomide; Cbl; Citrate; Cys-Gly; Dulcose; Maltohexaose; Methanol; N-Acetyl-D-glucosamine; Putrescine; Salicin; Sorbitol; Spermidine; Taurine; Thiamin; TRHL; Ursin; Oxidized glutathione; Adenine; Nicotinamide; D-Glutamate; N-Acetyl-D-mannosamine; Siroheme; Menaquinone 7; 2-Demethylmenaquinone 8; Menaquinone 8; Ubiquinone-8; ABEE; Neu5Ac; Nicotinamide ribonucleotide; 1,2-Diacyl-sn-glycerol dioctadecanoyl; Cholesterol; L-Fucose; Amylose; Melitose; H2O2; Sulfite.

Boundary reactions, boundary, leaves the system: NH3; Biomass; Butyrate; D-Lactate; Formate; L-Lactate; Propionate; CO2; Acetate; Succinate; (S,S)-2,3-Butanediol; Acetaldehyde; Choline; Acetoacetate; Formaldehyde; Fumarate; Isovaleric acid.

Boundary reactions, boundary, enters the system: Nitrite; Phosphate; D-Glucose; Adenosine; AMP; Deoxyadenosine; Deoxycytidine; D-Ribose; Heme; HYXN; Inosine; LACT; L-Arabinose; Maltose; Niacin; Pyridoxal; Riboflavin; Sucrose; Thymidine; Thyminose; Uracil; Uridine; PAN; D-Fructose; D-Mannose; beta D-Galactose; Starch; Melibiose.